One subsystem of Microcystis_aeruginosa_PCC_7941_net_KBase_model (jackmeersman/ComputationalBiologyResearch), a genome-scale metabolic model of Microcystis aeruginosa PCC 7941: 21 reactions and 25 genes.
The model file names no subsystems; reactions are grouped by the subsystem or pathway that their identifiers have in BiGG, VMH, KEGG or MetaCyc, so a group may be only a fragment of its pathway.

reaction | equation | compartment | EC | gene rule | PMID
acetyl CoA L serine O acetyltransferase | Acetyl-CoA + L-Serine -> CoA + O-Acetyl-L-serine | cytosol_0 | 2.3.1.30 | kb|g.26112.CDS.4816 or kb|g.26112.CDS.1332 or kb|g.26112.CDS.1301 | -
O3 acetyl L serine hydrogen sulfide 2 amino 2 carboxyethyltransferase | H2S + O-Acetyl-L-serine -> Acetate + L-Cysteine | cytosol_0 | 2.5.1.47, 2.5.1.65 | ((kb|g.26112.CDS.763 or kb|g.26112.CDS.4187)) or ((kb|g.26112.CDS.1833)) | -
O4 succinyl L homoserine hydrogen sulfide S 3 amino 3 carboxypropyltransferase | H2S + O-Succinyl-L-homoserine -> Succinate + Homocysteine | cytosol_0 | 2.5.1.-, 2.5.1.48 | kb|g.26112.CDS.4688 | -
5-Methyltetrahydrofolate:L-homocysteine S-methyltransferase | Homocysteine + 5-Methyltetrahydrofolate <-> L-Methionine + Tetrahydrofolate | cytosol_0 | 2.1.1.13 | kb|g.26112.CDS.147 | -
ATP L methionine S adenosyltransferase | H2O + ATP + L-Methionine -> Phosphate + PPi + S-Adenosyl-L-methionine + H+ | cytosol_0 | 2.5.1.6 | kb|g.26112.CDS.730 | -
S adenosyl L methionine carboxy lyase 5 deoxy 5 adenosyl3 aminopropylmethylsulfonium forming | S-Adenosyl-L-methionine + H+ -> CO2 + S-Adenosylmethioninamine | cytosol_0 | 4.1.1.50 | kb|g.26112.CDS.2299 | -
S-Adenosylmethioninamine:putrescine 3-aminopropyltransferase | Putrescine + S-Adenosylmethioninamine -> H+ + 5-Methylthioadenosine + Spermidine | cytosol_0 | 2.5.1.16 | kb|g.26112.CDS.1649 | -
S methyl 5 thioadenosine phosphate S methyl 5 thio alpha D ribosyl transferase | Phosphate + 5-Methylthioadenosine <-> Adenine + methylthioribose-1-phosphate | cytosol_0 | 2.4.2.28 | kb|g.26112.CDS.3593 | -
5-Methylthio-5-deoxy-D-ribose-1-phosphate ketol-isomerase | methylthioribose-1-phosphate <-> methylthioribulose-1-phosphate | cytosol_0 | 5.3.1.23 | kb|g.26112.CDS.1303 | -
S-Methyl-5-thio-D-ribulose-1-phosphate hydro-lyase | methylthioribulose-1-phosphate -> H2O + 2,3-diketo5-methylthio-1-phosphopentane | cytosol_0 | 4.2.1.109 | kb|g.26112.CDS.3233 | -
2 3 diketo 5 methylthiopentyl 1 phosphate keto enol isomerase | 2,3-diketo5-methylthio-1-phosphopentane <-> 2-Hydroxy-3-keto-5-methylthiopentenyl-1-phosphate | cytosol_0 | 3.1.3.77, 5.3.2.5 | kb|g.26112.CDS.4400 | -
2 hydroxy 5 methylthio 3 oxopent 1 enyl phosphate phosphohydrolase | H2O + 2-Hydroxy-3-keto-5-methylthiopentenyl-1-phosphate -> Phosphate + 1,2-dihydroxy-3-keto-5-methylthiopentene | cytosol_0 | 3.1.3.77, 3.1.3.87 | kb|g.26112.CDS.4033 | -
1 2 dihydroxy 5 methylthiopent 1 en 3 one oxygen oxidoreductase formate forming | O2 + 1,2-dihydroxy-3-keto-5-methylthiopentene -> Formate + 2 H+ + 4-methylthio 2-oxobutyrate | cytosol_0 | 1.13.11.54 | kb|g.26112.CDS.3680 | -
L-methionine:oxidized-thioredoxin S-oxidoreductase | H2O + L-Methionine + trdox <-> L-Methionine S-oxide + trdrd | cytosol_0 | 1.8.4.13, 1.8.4.14 | kb|g.26112.CDS.979 or kb|g.26112.CDS.1029 | -
O acetyl L homoserine acetate lyase L homocysteine forming | H2S2O3 + O-Acetyl-L-homoserine + trdrd -> Acetate + H+ + Sulfite + Homocysteine + trdox | cytosol_0 | - | kb|g.26112.CDS.4688 | -
3-Mercaptopyruvate:cyanide sulfurtransferase | Sulfite + Mercaptopyruvate <-> Pyruvate + H2S2O3 | cytosol_0 | 2.8.1.2 | kb|g.26112.CDS.1321 | -
3-sulfolactate bisulfite-lyase | 3-Sulfolactate <-> Pyruvate + Sulfite | cytosol_0 | 4.4.1.24 | kb|g.26112.CDS.3485 | -
S-Adenosyl-L-homocysteine hydrolase | H2O + S-Adenosyl-homocysteine <-> Homocysteine + Adenosine | cytosol_0 | 3.3.1.1 | kb|g.26112.CDS.4061 | -
Acetyl-CoA:L-homoserine O-acetyltransferase | Acetyl-CoA + L-Homoserine -> CoA + O-Acetyl-L-homoserine | cytosol_0 | 2.3.1.31 | ((kb|g.26112.CDS.4342)) or ((kb|g.26112.CDS.4054)) | -
O acetyl L homoserine hydrogen sulfide S 3 amino 3 carboxypropyltransferase | H2S + O-Acetyl-L-homoserine -> Acetate + Homocysteine | cytosol_0 | 2.5.1.49, 4.2.99.10 | kb|g.26112.CDS.4688 | -
3-Mercaptolactate:NAD+ oxidoreductase | NAD + 3-Mercaptolactate <-> NADH + H+ + Mercaptopyruvate | cytosol_0 | 1.1.1.27 | kb|g.26112.CDS.4589 | -

Genes: kb|g.26112.CDS.4816, kb|g.26112.CDS.1332, kb|g.26112.CDS.1301, kb|g.26112.CDS.763, kb|g.26112.CDS.4187, kb|g.26112.CDS.1833, kb|g.26112.CDS.3233, kb|g.26112.CDS.1303, kb|g.26112.CDS.3593, kb|g.26112.CDS.4688, kb|g.26112.CDS.730, kb|g.26112.CDS.1321, kb|g.26112.CDS.979, kb|g.26112.CDS.1029, kb|g.26112.CDS.4342, kb|g.26112.CDS.4054, kb|g.26112.CDS.4589, kb|g.26112.CDS.3485, kb|g.26112.CDS.3680, kb|g.26112.CDS.147, kb|g.26112.CDS.1649, kb|g.26112.CDS.4061, kb|g.26112.CDS.4033, kb|g.26112.CDS.2299, kb|g.26112.CDS.4400

Subsystem: Cysteine and methionine metabolism